NAD Salvage (SMP0401540)

Organism: Escherichia coli (strain MS 21-1)
Category: Metabolite Pathway / Metabolic
Propagated by homology from SMP0000850

Description:
NAD molecules have a relatively short half-life. NAD can be degraded by enzymes, and the degraded NAD molecule can be recouped by NAD salvage cycles. NAD salvage cycles can be used for recycling degraded NAD products such as nicotinamide and nicotinamide D-ribonucleotide. NAD salvage cycles can also be used for absorption of exogenous NAD+. NAD reacts spontaneously with water resulting in the release of hydrogen ion, AMP and beta-nicotinamide D-ribonucleotide. This enzyme can either interact spontaneously with water resulting in the release of D-ribofuranose 5-phosphate, hydrogen ion and Nacinamide. On the other hand beta-nicotinamide D-ribonucleotide can also react with water through NMN amidohydrolase resulting in ammonium, and Nicotinate beta-D-ribonucleotide. Also it can interact with water spontaneously resulting in the release of phosphate resulting in a Nicotinamide riboside. Niacinamide interacts with water through a nicotinamidase resulting in a release of ammonium and nicotinic acid. Nicotinic acid interacts with water and phosphoribosyl pyrophosphate through an ATP driven nicotinate phosphoribosyltransferase resulting in the release of ADP, pyrophosphate and phosphate and nicotinate beta-D-ribonucleotide. Nicotinamide riboside interacts with an ATP driven NadR DNA-binding transcriptional repressor and NMN adenylyltransferase (Escherichia coli) resulting in a ADP, hydrogen ion and beta-nicotinamide D-ribonucleotide. The latter interacts with ATP and hydrogen ions through NadR DNA-binding transcriptional repressor and NMN adenylyltransferase resulting in pyrophosphate and NAD. Nicotinate beta-D-ribonucleotide is adenylated through the interaction with ATP and a hydrogen ion through a nicotinate-mononucleotide adenylyltransferase resulting in pyrophosphate and Nicotinic acid adenine dinucleotide. Nicotinic acid adenine dinucleotide interacts with L-glutamine and water through an ATP driven NAD synthease, NH3-dependent resulting in AMP, pyrophosphate, hydrogen ion, L-glutamic acid and NAD.